One subsystem of P1_H8 (Mvgnu/glyclact), a genome-scale metabolic model of an organism or community that the file does not name: 21 reactions and 28 genes.
The model file names no subsystems; reactions are grouped by the subsystem or pathway that their identifiers have in BiGG, VMH, KEGG or MetaCyc, so a group may be only a fragment of its pathway.

reaction | equation | compartment | EC | gene rule | PMID
Acireductone dioxygenase | 1,2-Dihydroxy-5-(methylthio)pent-1-en-3-one + O2 -> 4-Methylthio-2-oxobutanoate + Formate + H+ | cytosol | 1.13.11.54 | - | -
Methionine transaminase | 4-Methylthio-2-oxobutanoate + L-Glutamate <-> 2-Oxoglutarate + H+ + L-Methionine | cytosol | 2.6.1.5, 2.6.1.57 | BDPDOBOL_00817 or BDPDOBOL_03462 | -
Methionine adenosyltransferase | ATP + H2O + L-Methionine -> S-Adenosyl-L-methionine + Phosphate + Diphosphate | cytosol | 2.5.1.6 | BDPDOBOL_01307 | -
Cytosine 5 methyltransferase | S-Adenosyl-L-methionine + Cytosine <-> 5-Methylcytosine + S-Adenosyl-L-homocysteine + H+ | cytosol | 2.1.1.37 | - | -
S-adenosylhomocysteine nucleosidase | S-Adenosyl-L-homocysteine + H2O -> Adenine + S-Ribosyl-L-homocysteine | cytosol | 3.2.2.9 | BDPDOBOL_01548 or BDPDOBOL_01549 | -
S-ribosylhomocysteine cleavage enzyme | S-Ribosyl-L-homocysteine -> 4,5-dihydroxy-2,3-pentanedione + L-Homocysteine | cytosol | 4.4.1.21 | BDPDOBOL_03637 | -
Autoinducer-2 kinase | ATP + 4,5-dihydroxy-2,3-pentanedione -> ADP + (4S)-4-hydroxy-5-phosphonooxypentane-2,3-dione + H+ | cytosol | - | BDPDOBOL_01110 | -
Phospho-AI-2 isomerase | (4S)-4-hydroxy-5-phosphonooxypentane-2,3-dione -> 3-hydroxy-5-phosphonooxypentane-2,4-dione | cytosol | - | BDPDOBOL_01117 | -
3-hydroxy-2,4-pentadione 5-phosphate thiolase | CoA + 3-hydroxy-5-phosphonooxypentane-2,4-dione -> Acetyl-CoA + Dihydroxyacetone phosphate | cytosol | - | BDPDOBOL_01116 | -
4,5-dihydroxy-2,3-pentanedione cyclization (spontaneous) | 4,5-dihydroxy-2,3-pentanedione -> (2R,4S)-2-methyl-2,4-dihydroxydihydrofuran-3-one | cytosol | - | none (spontaneous) | -
(2R,4S)-2-methyl-2,3,3,4-tetrahydroxytetrahydrofuran synthesis (spontaneous) | H2O + (2R,4S)-2-methyl-2,4-dihydroxydihydrofuran-3-one -> (2R,4S)-2-methyl-2,3,3,4-tetrahydroxytetrahydrofuran | cytosol | - | none (spontaneous) | -
Cystathionine beta synthase | L-Homocysteine + L-Serine -> L-Cystathionine + H2O | cytosol | 4.2.1.22 | BDPDOBOL_02299 | -
Cystathionine g lyase | L-Cystathionine + H2O -> 2-Oxobutanoate + L-Cysteine + Ammonium | cytosol | 4.4.1.1 | BDPDOBOL_02300 | -
O-succinylhomoserine lyase (L-cysteine) | L-Cysteine + O-Succinyl-L-homoserine -> L-Cystathionine + H+ + Succinate | cytosol | 2.5.1.48 | BDPDOBOL_04167 | -
Cystathionine b-lyase | L-Cystathionine + H2O -> L-Homocysteine + Ammonium + Pyruvate | cytosol | 4.4.1.8 | BDPDOBOL_01183 or BDPDOBOL_03829 | -
Homocysteine S-methyltransferase | S-Adenosyl-L-methionine + L-Homocysteine -> S-Adenosyl-L-homocysteine + H+ + L-Methionine | cytosol | 2.1.1.10 | BDPDOBOL_01622 or BDPDOBOL_02246 | -
Homocysteine Methyltransferase | L-Homocysteine + S-Methyl-L-methionine -> H+ + 2 L-Methionine | cytosol | 2.1.1.10 | BDPDOBOL_02246 | -
Methionine synthase | 5-Methyltetrahydrofolate + L-Homocysteine -> H+ + L-Methionine + 5,6,7,8-Tetrahydrofolate | cytosol | 2.1.1.13 | BDPDOBOL_03496 or BDPDOBOL_03701 or BDPDOBOL_03942 | -
Homoserine O-succinyltransferase | L-Homoserine + Succinyl-CoA -> CoA + O-Succinyl-L-homoserine | cytosol | 2.3.1.46 | BDPDOBOL_03501 | -
L-methionine-S-oxide reductase | L-Methionine Sulfoxide + Reduced thioredoxin -> H2O + L-Methionine + Oxidized thioredoxin | cytosol | 1.8.4.13, 1.8.4.14 | BDPDOBOL_01868 or BDPDOBOL_02080 or BDPDOBOL_03983 or (BDPDOBOL_01854 and BDPDOBOL_03208) or (BDPDOBOL_01854 and BDPDOBOL_03983) or (BDPDOBOL_02586 and BDPDOBOL_03208) or (BDPDOBOL_02586 and BDPDOBOL_03983) | -
L-methionine-R-sulfoxide reductase | L-methionine-R-sulfoxide + Reduced thioredoxin -> H2O + L-Methionine + Oxidized thioredoxin | cytosol | 1.8.4.14 | BDPDOBOL_01868 or BDPDOBOL_02080 or BDPDOBOL_03208 or BDPDOBOL_03983 or (BDPDOBOL_00459 and BDPDOBOL_03208) or (BDPDOBOL_00459 and BDPDOBOL_03983) or (BDPDOBOL_02399 and BDPDOBOL_03208) or (BDPDOBOL_02399 and BDPDOBOL_03983) | -

Subsystem: Methionine Metabolism